Cardiolipin Biosynthesis CL(a-13:0/i-12:0/i-12:0/i-12:0) (SMP0045370, PW046276)

Organism: Homo sapiens
Category: Disease

Description
Cardiolipin (CL) is an important component of the inner mitochondrial membrane where it constitutes about 20% of the total lipid composition. It is essential for the optimal function of numerous enzymes that are involved in mitochondrial energy metabolism. (Wikipedia) Cardiolipin biosynthesis occurs mainly in the mitochondria, but there also exists an alternative synthesis route for CDP-diacylglycerol that takes place in the endoplasmic reticulum. This second route may supplement this pathway. All membrane-localized enzymes are coloured dark green in the image. First, dihydroxyacetone phosphate (or glycerone phosphate) from glycolysis is used by the cytosolic enzyme glycerol-3-phosphate dehydrogenase [NAD(+)] to synthesize sn-glycerol 3-phosphate. Second, the mitochondrial outer membrane enzyme glycerol-3-phosphate acyltransferase esterifies an acyl-group to the sn-1 position of sn-glycerol 3-phosphate to form 1-acyl-sn-glycerol 3-phosphate (lysophosphatidic acid or LPA). Third, the enzyme 1-acyl-sn-glycerol-3-phosphate acyltransferase converts LPA into phosphatidic acid (PA or 1,2-diacyl-sn-glycerol 3-phosphate) by esterifying an acyl-group to the sn-2 position of the glycerol backbone. PA is then transferred to the inner mitochondrial membrane to continue cardiolipin synthesis. Fourth, magnesium-dependent phosphatidate cytidylyltransferase catalyzes the conversion of PA into CDP-diacylglycerol. Fifth, CDP-diacylglycerol--glycerol-3-phosphate 3-phosphatidyltransferase synthesizes phosphatidylglycerophosphate (PGP). Sixth, phosphatidylglycerophosphatase and protein-tyrosine phosphatase dephosphorylates PGP to form phosphatidylglycerol (PG). Last, cardiolipin synthase catalyzes the synthesis of cardiolipin by transferring a phosphatidyl group from a second CDP-diacylglycerol to PG. It requires a divalent metal cation cofactor. Newly synthesized cardiolipins undergo remodeling, a process carried out by the enzyme tafazzin. A mutated tafazzin gene disrupts this post-synthetic remodeling and causes Barth syndrome (BTHS), an X-linked human disease (PMID: 16973164). BTHS patients seem to lack acyl specificity and consequently, many potential cardiolipin species can exist (PMID: 16226238).

Reactions
1. NADH + Dihydroxyacetone phosphate + Hydrogen Ion => NAD + Glycerol 3-phosphate; catalysed by Glycerol-3-phosphate dehydrogenase [NAD(+)], cytoplasmic (GPD1)
2. Anteisotridecanoyl-CoA + Glycerol 3-phosphate => Coenzyme A + LPA(a-13:0/0:0); catalysed by Glycerol-3-phosphate acyltransferase 1, mitochondrial (GPAM)
3. Isododecanoyl-CoA + LPA(a-13:0/0:0) => Coenzyme A + PA(a-13:0/i-12:0); catalysed by 1-acyl-sn-glycerol-3-phosphate acyltransferase epsilon (AGPAT5)
4. PA(a-13:0/i-12:0) + Cytidine triphosphate => CDP-DG(a-13:0/i-12:0) + Pyrophosphate; catalysed by Phosphatidate cytidylyltransferase 2 (CDS2); EC 2.7.7.41
5. CDP-DG(a-13:0/i-12:0) + Glycerol 3-phosphate => Cytidine monophosphate + PGP(a-13:0/i-12:0); catalysed by CDP-diacylglycerol--glycerol-3-phosphate 3-phosphatidyltransferase, mitochondrial (PGS1); EC 2.7.8.5
6. Water + PGP(a-13:0/i-12:0) => PG(a-13:0/i-12:0) + Phosphate; catalysed by Phosphatidylglycerophosphatase and protein-tyrosine phosphatase 1 (PTPMT1)
7. PG(a-13:0/i-12:0) + CDP-DG(i-12:0/i-12:0) => Cytidine monophosphate + CL(a-13:0/i-12:0/i-12:0/i-12:0); catalysed by Cardiolipin synthase (CRLS1)

Linked pathways
Glycolysis via Dihydroxyacetone phosphate

Proteins
Phosphatidate cytidylyltransferase 2 (CDS2, O95674); Cardiolipin synthase (CRLS1, Q9UJA2); CDP-diacylglycerol--glycerol-3-phosphate 3-phosphatidyltransferase, mitochondrial (PGS1, Q32NB8); Glycerol-3-phosphate acyltransferase 1, mitochondrial (GPAM, Q9HCL2); Glycerol-3-phosphate dehydrogenase [NAD(+)], cytoplasmic (GPD1, P21695); Phosphatidylglycerophosphatase and protein-tyrosine phosphatase 1 (PTPMT1, Q8WUK0); 1-acyl-sn-glycerol-3-phosphate acyltransferase epsilon (AGPAT5, Q9NUQ2)

Metabolites
Anteisotridecanoyl-CoA; CDP-DG(a-13:0/i-12:0); CDP-DG(i-12:0/i-12:0); CL(a-13:0/i-12:0/i-12:0/i-12:0); Coenzyme A; Cytidine monophosphate; Cytidine triphosphate; Dihydroxyacetone phosphate; Glycerol 3-phosphate; Hydrogen Ion; Isododecanoyl-CoA; LPA(a-13:0/0:0); NAD; NADH; PA(a-13:0/i-12:0); PG(a-13:0/i-12:0); PGP(a-13:0/i-12:0); Phosphate; Pyrophosphate; Water

References
PMID 16678169, PMID 21173190, PMID 22409430, PMID 18238778, PMID 16460752, PMID 24549054, PMID 7772607, PMID 14702039, PMID 17974005